Novobiocin biosynthesis in Rickettsia rickettsii str. Arizona
Subsystem of Path2Models BMID000000140376, a genome-scale metabolic model of Rickettsia rickettsii str. Arizona. It holds 1 reaction and 1 gene.
The model assigns no subsystems; reactions are grouped by the KEGG pathway of their KEGG reaction, so a group may be only a fragment of its pathway. Arrows are two-way because the pipeline did not curate directions.

1. L-tyrosine:2-oxoglutarate aminotransferase, EC 2.6.1.1, 2.6.1.5, 2.6.1.57, 2.6.1.9
   2-oxoglutarate + L-tyrosine zwitterion ⇌ 3-(4-hydroxyphenyl)pyruvate + L-glutamate  (intracellular)
   Genes: RPO_00695
   KEGG R00734